One subsystem of Leptolyngbya_sp.O-77 (paromita98/RECONSTRUCTION-OF-GENOME-SCALE-METABOLIC-MODEL), a genome-scale metabolic model of an organism or community that the file does not name: 42 reactions and 13 genes.

reaction | equation | compartment | EC | gene rule | PMID
2,5-dioxopentanoate:NADP+ 5-oxidoreductase | H2O + NADP + 2,5-Dioxopentanoate ⇌ 2 H+ + 2-Oxoglutarate + NADPH | cytosol | 1.2.1.26 | NZ_AP017367_1_1610147_1608759 or NZ_AP017367_1_2937659_2939098 or NZ_AP017367_1_3377048_3378463 or NZ_AP017367_1_3406301_3404772 or NZ_AP017367_1_834829_833447 | -
Acetaldehyde:NAD+ oxidoreductase | H2O + NAD + Acetaldehyde → 2 H+ + NADH + Acetate | cytosol | 1.2.1.5 | NZ_AP017367_1_1610147_1608759 or NZ_AP017367_1_2937653_2939086 or NZ_AP017367_1_3377051_3378466 or NZ_AP017367_1_3406301_3404772 or NZ_AP017367_1_834829_833447 | -
3-aminopropanal:NAD+ oxidoreductase | 2 H+ + NADH + beta-Alanine ⇌ H2O + NAD + 3-Aminopropanal | cytosol | 1.2.1.5 | NZ_AP017367_1_1610147_1608759 or NZ_AP017367_1_2937653_2939086 or NZ_AP017367_1_3377051_3378466 or NZ_AP017367_1_3406301_3404772 or NZ_AP017367_1_834844_833453 | -
D-Glyceraldehyde:NAD+ oxidoreductase | H2O + NAD + D-Glyceraldehyde → 2 H+ + NADH + Glycerate | cytosol | 1.2.1.3, 1.1.1.70 | NZ_AP017367_1_1610147_1608759 or NZ_AP017367_1_2937653_2939086 or NZ_AP017367_1_3377048_3378463 or NZ_AP017367_1_3406301_3404772 or NZ_AP017367_1_834829_833447 | -
4-Aminobutyraldehyde:NAD+ oxidoreductase | H2O + NADP + 4-Aminobutanal → 2 H+ + NADPH + GABA | cytosol | 1.2.1.3, 1.1.1.70 | NZ_AP017367_1_1610147_1608759 or NZ_AP017367_1_2937653_2939086 or NZ_AP017367_1_3377048_3378463 or NZ_AP017367_1_3406301_3404772 or NZ_AP017367_1_834829_833447 | -
Tryptamine:oxygen oxidoreductase(deaminating)(flavin-containing) | H2O + O2 + Tryptamine → NH3 + H2O2 + Indoleacetaldehyde | cytosol | 1.4.3.22 | NZ_AP017367_1_2337807_2335879 or NZ_AP017367_1_3913643_3914974 | -
Indole-3-acetaldehyde:NAD+ oxidoreductase | H2O + NAD + Indoleacetaldehyde ⇌ 2 H+ + NADH + Indoleacetate | cytosol | 1.2.1.3, 1.1.1.70 | NZ_AP017367_1_1610147_1608759 or NZ_AP017367_1_2937653_2939086 or NZ_AP017367_1_3377048_3378463 or NZ_AP017367_1_3406301_3404772 or NZ_AP017367_1_834829_833447 | -
indole-3-ethanol:NADP+ oxidoreductase | NADP + Tryptophol ⇌ H+ + NADPH + Indoleacetaldehyde | cytosol | 1.1.1.2 | NZ_AP017367_1_4647411_4644808 | -
Tyramine:oxygen oxidoreductase(deaminating)(flavin-containing) | H2O + O2 + Tyramine → NH3 + H2O2 + 4-Hydroxyphenylacetaldehyde | cytosol | 1.4.3.21, 1.4.3.4, 1.4.3.9 | NZ_AP017367_1_2337807_2335879 or NZ_AP017367_1_3913643_3914974 | -
Aminoacetone:oxygen oxidoreductase(deaminating)(flavin-containing) | H2O + O2 + Aminoacetone → NH3 + 2-Oxopropanal + H2O2 | cytosol | 1.4.3.21, 1.4.3.4, 1.4.3.9 | NZ_AP017367_1_2337807_2335879 or NZ_AP017367_1_3913643_3914974 | -
4-[(1R)-2-Amino-1-hydroxyethyl]-1,2-benzenediol:oxygen oxidoreductase(deaminating)(flavin-containing) | H2O + O2 + Arterenol → NH3 + H2O2 + 3,4-Dihydroxymandelaldehyde | cytosol | 1.4.3.21, 1.4.3.4, 1.4.3.9 | NZ_AP017367_1_2337807_2335879 or NZ_AP017367_1_3913643_3914974 | -
3,4-Dihydroxymandelaldehyde:NAD+ oxidoreductase | H2O + NAD + 3,4-Dihydroxymandelaldehyde ⇌ 2 H+ + NADH + Dihydroxymandelic acid | cytosol | 1.2.1.5 | NZ_AP017367_1_1610147_1608759 or NZ_AP017367_1_2937653_2939086 or NZ_AP017367_1_3377051_3378466 or NZ_AP017367_1_3406301_3404772 or NZ_AP017367_1_834829_833447 | -
4-aminobutanal:NAD+ 1-oxidoreductase | H2O + NAD + 4-Aminobutanal → 2 H+ + NADH + GABA | cytosol | 1.2.1.19, 1.5.1.35 | NZ_AP017367_1_1610147_1608759 or NZ_AP017367_1_2937653_2939086 or NZ_AP017367_1_3377048_3378463 or NZ_AP017367_1_3406301_3404772 or NZ_AP017367_1_834844_833453 | -
Phenethylamine:oxygen oxidoreductase (deaminating) | H2O + O2 + Phenethylamine → NH3 + H2O2 + alpha-Tolualdehyde | cytosol | 1.4.3.21, 1.4.3.4, 1.4.3.9 | NZ_AP017367_1_2337807_2335879 or NZ_AP017367_1_3913643_3914974 | -
5-Hydroxytryptamine:oxygen oxidoreductase(deaminating)(flavin-containing) | H2O + O2 + Serotonin → NH3 + H2O2 + 5-Hydroxyindoleacetaldehyde | cytosol | 1.4.3.21, 1.4.3.4, 1.4.3.9 | NZ_AP017367_1_2337807_2335879 or NZ_AP017367_1_3913643_3914974 | -
5-Hydroxyindoleacetaldehyde:NAD+ oxidoreductase | H2O + NAD + 5-Hydroxyindoleacetaldehyde ⇌ 2 H+ + NADH + 5-Hydroxyindoleacetate | cytosol | 1.2.1.3, 1.1.1.70 | NZ_AP017367_1_1610147_1608759 or NZ_AP017367_1_2937653_2939086 or NZ_AP017367_1_3377048_3378463 or NZ_AP017367_1_3406301_3404772 or NZ_AP017367_1_834829_833447 | -
4-[(1R)-1-Hydroxy-2-(methylamino)ethyl]-1,2-benzenediol:oxygen oxidoreductase(deaminating)(flavin-containing) | H2O + O2 + L-Adrenaline → H2O2 + Methanamine + 3,4-Dihydroxymandelaldehyde | cytosol | 1.4.3.21, 1.4.3.4, 1.4.3.9 | NZ_AP017367_1_2337807_2335879 or NZ_AP017367_1_3913643_3914974 | -
2-Propyn-1-al:NAD+ oxidoreductase | H2O + NAD + 2-Propyn-1-al ⇌ 2 H+ + NADH + Propynoate | cytosol | 1.2.1.3, 1.1.1.70 | NZ_AP017367_1_1610147_1608759 or NZ_AP017367_1_2937653_2939086 or NZ_AP017367_1_3377048_3378463 or NZ_AP017367_1_3406301_3404772 or NZ_AP017367_1_834829_833447 | -
D-Glucuronolactone:NAD+ oxidoreductase | 2 H2O + NAD + Glucurone → 3 H+ + NADH + D-Glucarate | cytosol | 1.2.1.3, 1.1.1.70 | NZ_AP017367_1_1610147_1608759 or NZ_AP017367_1_2937653_2939086 or NZ_AP017367_1_3377048_3378463 or NZ_AP017367_1_3406301_3404772 or NZ_AP017367_1_834829_833447 | -
4-Trimethylammoniobutanal:NAD+ 1-oxidoreductase | H2O + NAD + 4-Trimethylammoniobutanal ⇌ 2 H+ + NADH + gamma-butyrobetaine | cytosol | 1.2.1.47 | NZ_AP017367_1_1610186_1608744 or NZ_AP017367_1_2937653_2939086 or NZ_AP017367_1_3377036_3378457 or NZ_AP017367_1_3406301_3404772 or NZ_AP017367_1_834829_833447 | -
(S)-Methylmalonate semialdehyde:NAD+ oxidoreductase | H2O + NAD + 3-Oxo-2-methylpropanoate ⇌ 2 H+ + NADH + Methylmalonate | cytosol | 1.2.1.3, 1.1.1.70 | NZ_AP017367_1_1610147_1608759 or NZ_AP017367_1_2937653_2939086 or NZ_AP017367_1_3377048_3378463 or NZ_AP017367_1_3406301_3404772 or NZ_AP017367_1_834829_833447 | -
N-Acetylputrescine:oxygen oxidoreductase(deaminating)(flavin-containing) | H2O + O2 + N-Acetylputrescine → NH3 + H2O2 + N4-Acetylaminobutanal | cytosol | 1.4.3.21, 1.4.3.4, 1.4.3.9 | NZ_AP017367_1_2337807_2335879 or NZ_AP017367_1_3913643_3914974 | -
N4-Acetylaminobutanal:NAD+ oxidoreductase | H2O + NAD + N4-Acetylaminobutanal ⇌ 2 H+ + NADH + 4-Acetamidobutanoate | cytosol | 1.2.1.3, 1.1.1.70 | NZ_AP017367_1_1610147_1608759 or NZ_AP017367_1_2937653_2939086 or NZ_AP017367_1_3377048_3378463 or NZ_AP017367_1_3406301_3404772 or NZ_AP017367_1_834829_833447 | -
Imidazole acetaldehyde:NAD+ oxidoreductase | H2O + NAD + Imidazole acetaldehyde ⇌ 2 H+ + NADH + 4-Imidazoleacetate | cytosol | 1.2.1.3, 1.1.1.70 | NZ_AP017367_1_1610147_1608759 or NZ_AP017367_1_2937653_2939086 or NZ_AP017367_1_3377048_3378463 or NZ_AP017367_1_3406301_3404772 or NZ_AP017367_1_834829_833447 | -
4-(2-Aminoethyl)-1,2-benzenediol:oxygen oxidoreductase(deaminating)(flavin-containing) | H2O + O2 + Dopamine → NH3 + H2O2 + Protocatechuatealdehyde | cytosol | 1.4.3.21, 1.4.3.4, 1.4.3.9 | NZ_AP017367_1_2337807_2335879 or NZ_AP017367_1_3913643_3914974 | -
3,4-Dihydroxyphenylacetaldehyde:NAD+ oxidoreductase | H2O + NAD + Protocatechuatealdehyde ⇌ 2 H+ + NADH + Homoprotocatechuate | cytosol | 1.2.1.5 | NZ_AP017367_1_1610147_1608759 or NZ_AP017367_1_2937653_2939086 or NZ_AP017367_1_3377051_3378466 or NZ_AP017367_1_3406301_3404772 or NZ_AP017367_1_834844_833453 | -
3alpha,7alpha-Dihydroxy-5beta-cholestan-26-al:NAD+ oxidoreductase | H2O + NAD + 3alpha,7alpha-Dihydroxy-5beta-cholestan-26-al ⇌ 2 H+ + NADH + 3alpha,7alpha-Dihydroxy-5beta-cholestanate | cytosol | 1.2.1.3, 1.1.1.70 | NZ_AP017367_1_1610147_1608759 or NZ_AP017367_1_2937653_2939086 or NZ_AP017367_1_3377048_3378463 or NZ_AP017367_1_3406301_3404772 or NZ_AP017367_1_834829_833447 | -
N-Methylhistamine:oxygen oxidoreductase (deaminating) (copper-containing) | H2O + O2 + 3-Methylhistamine → NH3 + H2O2 + Methylimidazoleacetaldehyde | cytosol | 1.4.3.21, 1.4.3.4, 1.4.3.9 | NZ_AP017367_1_2337807_2335879 or NZ_AP017367_1_3913643_3914974 | -
3-Methoxytyramine:oxygen oxidoreductase (deaminating) (copper-containing) | H2O + O2 + 3-Methoxytyramine → NH3 + H2O2 + 3-Methoxy-4-hydroxyphenylacetaldehyde | cytosol | 1.4.3.21, 1.4.3.4, 1.4.3.9 | NZ_AP017367_1_2337807_2335879 or NZ_AP017367_1_3913643_3914974 | -
L-Normetanephrine:oxygen oxidoreductase (deaminating) (copper-containing) | H2O + O2 + L-Normetanephrine → NH3 + H2O2 + 3-Methoxy-4-hydroxyphenylglycolaldehyde | cytosol | 1.4.3.21, 1.4.3.4, 1.4.3.9 | NZ_AP017367_1_2337807_2335879 or NZ_AP017367_1_3913643_3914974 | -
3-Methoxy-4-hydroxyphenylglycolaldehyde:NAD+ oxidoreductase | H2O + NAD + 3-Methoxy-4-hydroxyphenylglycolaldehyde ⇌ 2 H+ + NADH + Vanillylmandelic acid | cytosol | 1.2.1.5 | NZ_AP017367_1_1610147_1608759 or NZ_AP017367_1_2937653_2939086 or NZ_AP017367_1_3377051_3378466 or NZ_AP017367_1_3406301_3404772 or NZ_AP017367_1_834829_833447 | -
L-Metanephrine:oxygen oxidoreductase (deaminating) (flavin-containing) | H2O + O2 + L-Metanephrine → H2O2 + Methanamine + 3-Methoxy-4-hydroxyphenylglycolaldehyde | cytosol | 1.4.3.21, 1.4.3.4, 1.4.3.9 | NZ_AP017367_1_2337807_2335879 or NZ_AP017367_1_3913643_3914974 | -
3-Hydroxykynurenamine:oxygen oxidoreductase(deaminating)(flavin-containing) | O2 + 3-Hydroxykynurenamine → NH3 + H2O2 + Quinoline-4,8-diol | cytosol | 1.4.3.21, 1.4.3.4, 1.4.3.9 | NZ_AP017367_1_2337807_2335879 or NZ_AP017367_1_3913643_3914974 | -
5-Hydroxykynurenamine:oxygen oxidoreductase(deaminating)(flavin-containing) | O2 + 5-Hydroxykynurenamine → NH3 + H2O2 + Quinoline-4,6-diol | cytosol | 1.4.3.21, 1.4.3.4, 1.4.3.9 | NZ_AP017367_1_2337807_2335879 or NZ_AP017367_1_3913643_3914974 | -
Chloroacetaldehyde:NAD+ oxidoreductase | H2O + NAD + 2-Chloroethanal ⇌ 2 H+ + NADH + Chloroacetic acid | cytosol | 1.2.1.3, 1.1.1.70 | NZ_AP017367_1_1610147_1608759 or NZ_AP017367_1_2937653_2939086 or NZ_AP017367_1_3377048_3378463 or NZ_AP017367_1_3406301_3404772 or NZ_AP017367_1_834829_833447 | -
Aldehyde:NAD+ oxidoreductase | H2O + NAD + Perillaldehyde ⇌ 2 H+ + NADH + Perillic acid | cytosol | 1.2.1.3, 1.1.1.70 | NZ_AP017367_1_1610147_1608759 or NZ_AP017367_1_2937653_2939086 or NZ_AP017367_1_3377048_3378463 or NZ_AP017367_1_3406301_3404772 or NZ_AP017367_1_834829_833447 | -
1-octanal dehydrogenase (NAD+) | H2O + NAD + octanal ⇌ 2 H+ + NADH + octanoate | cytosol | 1.2.1.3, 1.1.1.70 | NZ_AP017367_1_1610147_1608759 or NZ_AP017367_1_2937653_2939086 or NZ_AP017367_1_3377048_3378463 or NZ_AP017367_1_3406301_3404772 or NZ_AP017367_1_834829_833447 | -
fatty aldehyde dehydrogenase | H2O + NAD + 1-Octanal ⇌ 2 H+ + NADH + octanoate | cytosol | 1.2.1.3, 1.1.1.70 | NZ_AP017367_1_1610147_1608759 or NZ_AP017367_1_2937653_2939086 or NZ_AP017367_1_3377048_3378463 or NZ_AP017367_1_3406301_3404772 or NZ_AP017367_1_834829_833447 | -
didemethylcitalopram:oxygen oxidoreductase(deaminating)(flavin-containing) | H2O + O2 + Didemethylcitalopram → NH3 + H2O2 + Citalopram aldehyde | cytosol | 1.4.3.21, 1.4.3.4, 1.4.3.9 | NZ_AP017367_1_2337807_2335879 or NZ_AP017367_1_3913643_3914974 | -
Citalopram:oxygen oxidoreductase(deaminating)(flavin-containing) | H2O + O2 + Citalopram → H2O2 + (CH3)2NH + Citalopram aldehyde | cytosol | 1.4.3.21, 1.4.3.4, 1.4.3.9 | NZ_AP017367_1_2337807_2335879 or NZ_AP017367_1_3913643_3914974 | -
Demethylcitalopram:oxygen oxidoreductase(deaminating)(flavin-containing) | H2O + O2 + Demethylcitalopram → H2O2 + Methanamine + Citalopram aldehyde | cytosol | 1.4.3.21, 1.4.3.4, 1.4.3.9 | NZ_AP017367_1_2337807_2335879 or NZ_AP017367_1_3913643_3914974 | -
3-Butyn-1-al:NAD+ oxidoreductase | H2O + NAD + 3-Butyn-1-al ⇌ 2 H+ + NADH + 3-Butynoate | cytosol | 1.2.1.3, 1.1.1.70 | NZ_AP017367_1_1610147_1608759 or NZ_AP017367_1_2937653_2939086 or NZ_AP017367_1_3377048_3378463 or NZ_AP017367_1_3406301_3404772 or NZ_AP017367_1_834829_833447 | -

Genes: NZ_AP017367_1_1610147_1608759, NZ_AP017367_1_2937659_2939098, NZ_AP017367_1_3377048_3378463, NZ_AP017367_1_3406301_3404772, NZ_AP017367_1_834829_833447, NZ_AP017367_1_2937653_2939086, NZ_AP017367_1_3377051_3378466, NZ_AP017367_1_834844_833453, NZ_AP017367_1_2337807_2335879, NZ_AP017367_1_3913643_3914974, NZ_AP017367_1_4647411_4644808, NZ_AP017367_1_1610186_1608744, NZ_AP017367_1_3377036_3378457

Subsystem: L-tryptophan degradation X (mammalian, via tryptamine)